Lactobacillus_apis_Hma11GF (mSoraya/microbial_interactions): Threonine and Lysine Metabolism
Organism: Lactobacillus apis
9 reactions and 7 genes.
The model file names no subsystems; reactions are grouped by the subsystem or pathway that their identifiers have in BiGG, VMH, KEGG or MetaCyc, so a group may be only a fragment of its pathway.

1. Aspartate-semialdehyde dehydrogenase, EC 1.2.1.11
   L-Aspartate 4-semialdehyde + NADP+ + Phosphate <-> 4-Phospho-L-aspartate + H+ + NADPH  (cytosol)
   Genes: WP_046307959.1

2. Aspartate kinase, EC 2.7.2.4
   L-Aspartate + ATP <-> 4-Phospho-L-aspartate + ADP  (cytosol)
   Genes: WP_046307973.1

3. Dihydrodipicolinate synthase
   L-Aspartate 4-semialdehyde + Pyruvate -> 2,3-Dihydrodipicolinate + H+ + 2 H2O  (cytosol)
   Genes: WP_046307963.1

4. Dihydrodipicolinate reductase (NADPH), EC 1.3.1.26
   2,3-Dihydrodipicolinate + H+ + NADPH -> NADP+ + 2,3,4,5-Tetrahydrodipicolinate  (cytosol)
   Genes: WP_046307961.1

5. Tetrahydrodipicolinate succinylase, EC 2.3.1.117
   H2O + Succinyl-CoA + 2,3,4,5-Tetrahydrodipicolinate -> CoA + N-Succinyl-2-L-amino-6-oxoheptanedioate  (cytosol)

6. Succinyldiaminopimelate transaminase, EC 2.6.1.17
   2-Oxoglutarate + N-Succinyl-LL-2,6-diaminoheptanedioate <-> L-Glutamate + N-Succinyl-2-L-amino-6-oxoheptanedioate  (cytosol)

7. Succinyl-diaminopimelate desuccinylase, EC 3.5.1.18
   H2O + N-Succinyl-LL-2,6-diaminoheptanedioate -> LL-2,6-Diaminoheptanedioate + Succinate  (cytosol)
   Genes: WP_046307801.1

8. Diaminopimelate epimerase, EC 5.1.1.7
   LL-2,6-Diaminoheptanedioate <-> Meso-2,6-Diaminoheptanedioate  (cytosol)
   Genes: WP_046307974.1

9. Diaminopimelate decarboxylase, EC 4.1.1.20
   Meso-2,6-Diaminoheptanedioate + H+ -> CO2 + L-Lysine  (cytosol)
   Genes: WP_046307970.1

Genes: WP_046307959.1, WP_046307973.1, WP_046307970.1, WP_046307974.1, WP_046307961.1, WP_046307963.1, WP_046307801.1